One subsystem of AGORA2 Acinetobacter baumannii NIPH 290, a genome-scale metabolic model of Acinetobacter baumannii NIPH 290, version 2.01: 153 reactions and 109 genes.

1. Demand for ATP, Cytosolic
   ATP + H2O => ADP + H+ + phosphate  (cytosol)

2. DNA replication
   => DNA replication  (cytosol)
   Genes: F914_RS05515 and unknown gene and F914_RS09880 and F914_RS05850 and F914_RS20930 and F914_RS04590 and F914_RS19785 and unknown gene and F914_RS19730 and unknown gene and F914_RS19795 and F914_RS19725 and F914_RS21670 and F914_RS22710 and F914_RS04595 and (F914_RS04795 or F914_RS16310) and (F914_RS07870 or F914_RS18780 or F914_RS22565 or F914_RS06210) and F914_RS15780 and F914_RS19605 and unknown gene and (F914_RS21325 or F914_RS22570) and unknown gene and F914_RS04605

3. Protein biosynthesis
   => Protein biosynthesis  (cytosol)
   Genes: F914_RS12665 and F914_RS07030 and F914_RS23755 and F914_RS12195 and F914_RS17565 and F914_RS21005 and F914_RS09320 and F914_RS07215 and F914_RS06820 and F914_RS07235 and F914_RS21275 and F914_RS19890 and F914_RS09315 and F914_RS09470 and F914_RS20920 and F914_RS06805 and F914_RS07250 and F914_RS20555 and F914_RS20550 and (F914_RS10740 or F914_RS21565) and F914_RS07220 and F914_RS21280 and F914_RS07350 and F914_RS22075 and F914_RS07225 and F914_RS07245 and F914_RS19475 and F914_RS06595 and F914_RS09255 and F914_RS07230 and unknown gene and F914_RS08695 and F914_RS11215 and F914_RS07265 and F914_RS07255 and F914_RS17105 and F914_RS18320 and F914_RS07300 and F914_RS07285 and F914_RS19480 and F914_RS07305 and F914_RS07280 and F914_RS21710 and F914_RS12655 and F914_RS20575 and F914_RS07325 and F914_RS07260 and F914_RS07340 and F914_RS07630 and F914_RS08690 and F914_RS07270 and F914_RS22990 and F914_RS07330 and F914_RS07275 and F914_RS22080 and F914_RS09335 and F914_RS07295 and F914_RS07335 and F914_RS07240 and F914_RS12660 and F914_RS15590 and F914_RS08685 and F914_RS22070 and F914_RS07025 and F914_RS20535 and F914_RS04655 and F914_RS05360 and F914_RS08130 and F914_RS07290 and F914_RS20530 and F914_RS07310 and F914_RS07625 and unknown gene and F914_RS23540 and F914_RS07315 and F914_RS20495 and F914_RS19705

4. RNA transcription
   => RNA transcription  (cytosol)
   Genes: F914_RS07345 and F914_RS11135 and F914_RS07770 and F914_RS22060 and unknown gene and F914_RS06815 and F914_RS23750 and F914_RS21825 and F914_RS09385 and F914_RS10240 and unknown genes and F914_RS22065

Boundary reactions, cytosol, leaves the system: 4-Hydroxy-benzyl alcohol; 5-deoxyribose; 5-Methylthio-D-ribose; S-Adenosyl-4-methylthio-2-oxobutanoate; Sodium; Biotin; 5-Deoxyadenosine; [ThiS protein].

Boundary reactions, extracellular space, both ways: 2-Hydroxyphenylacetate; 4-Aminobutanoate; 4-hydroxyphenylacetate; 7-Aminoclonazepam; Malonate; L-cysteate(1-); Acetate; Acetoacetate; Acetaldehyde; N-acetyl-D-glucosamine; Adenine; 2-Oxoglutarate; D-alanine; L-alanine; L-alanyl-L-aspartate; L-alanyl-L-glutamine; L-alanyl-L-glutamate; L-alanylglycine; L-alanyl-L-histidine; L-alanyl-L-leucine; L-alanyl-L-threonine; Allantoin; 7-Amino Nitrozepam; Arbutin; L-arginine; L-aspartate; (R)-3-hydroxybutyrate; Butyrate; butanesulfonate; calcium(2+); Cadmium; L-cysteinylglycine; Chloramphenicol; Choline; Chloride; Carbon dioxide; Co2+; cytosine; Cu2+; Clonazepam; ethanesulfonate; Ethanol; Fe2+; Fe3+; Ferrichrome; D-Fructose; Fumarate; D-Galactarate; D-Galactonate; galactitol; D-Glucosamine; glycolaldehyde; D-glucose; D-glucarate(2-); L-glutamate; Glycine; Glycyl-L-asparagine; Glycyl-L-aspartate; glycine betaine; Gly-Cys; Glycyl-L-glutamine; Glycyl-L-glutamate; Glycylleucine; Glycyl-L-methionine; Glycylphenylalanine; Glycylproline; Glycyl-L-tyrosine; proton; Water; Hexadecanoate (n-C16:0); hexanesulfonate; Hg2+; L-histidine; Hypoxanthine; L-isoleucine; Isethionic acid; potassium; D-lactate; L-lactate; L-leucine; L-lysine; L-malate; Maltose; D-Mannose; methanol; D-Methionine; L-methionine; L-methionyl-L-alanine; L-methionine-R-sulfoxide; L-Methionine Sulfoxide; magnesium; Mn2+; D-Mannitol; 3-(n-Morpholino)Propanesulfonic Acid; Menaquinone 8; methanesulfonate; Sodium; Nicotinate; Nitrosochloramphenicol; Ammonium; Nitrite; Nitrate; Nitrazepam, Benzalin, Neozepam; O2; octadecanoate (n-C18:0); Ornithine; oxalate(2-); phenylacetate; Lead; L-phenylalanine; Protoheme; keto-phenylpyruvate; hydrogenphosphate; Pimelate; (R)-Pantothenate; Diphosphate; L-proline; Riboflavin; Salicin; D-glucitol; D-serine; L-serine; sulfate; Spermidine; Succinate; Sucrose; sulfoacetate; Taurine; Thiamin; Trehalose; L-tryptophan; thiosulfate(2-); tetradecanoate (n-C14:0); L-tyrosine; uracil; L-valine; Xanthine; Zinc.

Boundary reactions, cytosol, both ways: Produced biomass; Sulfur; Thiocarboxy-[ThiS protein].

Subsystem: Exchange/demand reaction